One subsystem of AGORA2 Escherichia coli KTE93, a genome-scale metabolic model of Escherichia coli KTE93, version 2.01: 1142 reactions (part 2 of 6).

- L-alanyl-L-aspartate [periplasm] + ATP [cytosol] + H2O [cytosol] → ADP [cytosol] + L-alanyl-L-aspartate [cytosol] + H+ [cytosol] + phosphate [cytosol]. L-alanyl-L-aspartate transport via ABC system, periplasmatic, no gene assigned.
- L-alanyl-L-glutamine [extracellular space] ⇌ L-alanyl-L-glutamine [periplasm]. L-alanyl-L-glutamine diffusion extracellular to periplasm, no gene assigned.
- L-alanyl-L-glutamine [periplasm] + ATP [cytosol] + H2O [cytosol] → ADP [cytosol] + L-alanyl-L-glutamine [cytosol] + H+ [cytosol] + phosphate [cytosol]. L-alanyl-L-glutamine transport via ABC system, periplasmatic, no gene assigned.
- L-alanyl-L-glutamate [extracellular space] ⇌ L-alanyl-L-glutamate [periplasm]. L-alanyl-L-glutamate diffusion extracellular to periplasm, no gene assigned.
- L-alanyl-L-glutamate [periplasm] + ATP [cytosol] + H2O [cytosol] → ADP [cytosol] + L-alanyl-L-glutamate [cytosol] + H+ [cytosol] + phosphate [cytosol]. L-alanyl-L-glutamate transport via ABC system, periplasmatic, no gene assigned.
- L-alanylglycine [extracellular space] ⇌ L-alanylglycine [periplasm]. L-alanylglycine diffusion extracellular to periplasm, no gene assigned.
- L-alanylglycine [periplasm] + ATP [cytosol] + H2O [cytosol] → ADP [cytosol] + L-alanylglycine [cytosol] + H+ [cytosol] + phosphate [cytosol]. L-alanylglycine transport via ABC system, periplasmatic, no gene assigned.
- L-alanyl-L-histidine [extracellular space] ⇌ L-alanyl-L-histidine [periplasm]. L-alanyl-L-histidine diffusion extracellular to periplasm, no gene assigned.
- L-alanyl-L-histidine [periplasm] + ATP [cytosol] + H2O [cytosol] → ADP [cytosol] + L-alanyl-L-histidine [cytosol] + H+ [cytosol] + phosphate [cytosol]. L-alanyl-L-histidine transport via ABC system, periplasmatic, no gene assigned.
- L-alanyl-L-leucine [extracellular space] ⇌ L-alanyl-L-leucine [periplasm]. L-alanyl-L-leucine diffusion extracellular to periplasm, no gene assigned.
- L-alanyl-L-leucine [periplasm] + ATP [cytosol] + H2O [cytosol] → ADP [cytosol] + L-alanyl-L-leucine [cytosol] + H+ [cytosol] + phosphate [cytosol]. L-alanyl-L-leucine transport via ABC system, periplasmatic, no gene assigned.
- L-alanyl-L-threonine [extracellular space] ⇌ L-alanyl-L-threonine [periplasm]. L-alanyl-L-threonine diffusion extracellular to periplasm, no gene assigned.
- L-alanyl-L-threonine [periplasm] + ATP [cytosol] + H2O [cytosol] → ADP [cytosol] + L-alanyl-L-threonine [cytosol] + H+ [cytosol] + phosphate [cytosol]. L-alanyl-L-threonine transport via ABC system, periplasmatic, no gene assigned.
- D-alanine [extracellular space] ⇌ D-alanine [periplasm]. D-alanine diffusion extracellular to periplasm, no gene assigned.
- D-alanine [periplasm] + H+ [periplasm] ⇌ D-alanine [cytosol] + H+ [cytosol]. D-Alanine Transport via Proton Symport, periplasmatic, no gene assigned.
- L-alanine [extracellular space] ⇌ L-alanine [periplasm]. L-alanine diffusion extracellular to periplasm, no gene assigned.
- L-alanine [periplasm] ⇌ L-alanine [cytosol]. Transport of Alanine via Pat4, periplasmatic, no gene assigned.
- L-alanine [periplasm] + H+ [periplasm] → L-alanine [cytosol] + H+ [cytosol]. L-alanine transport in via proton symport, periplasmatic, no gene assigned.
- Allantoin [extracellular space] ⇌ Allantoin [periplasm]. Allantoin diffusion extracellular to periplasm, no gene assigned.
- Allantoin [periplasm] + H+ [periplasm] ⇌ Allantoin [cytosol] + H+ [cytosol]. Allatoin transport in via proton symport, periplasmatic, no gene assigned.
- 4-Hydroxyalprazolam Glucuronide [extracellular space] ⇌ 4-Hydroxyalprazolam Glucuronide [periplasm]. 4-Hydroxyalprazolam Glucuronide diffusion extracellular to periplasm, no gene assigned.
- 4-Hydroxyalprazolam Glucuronide [periplasm] + H+ [periplasm] → 4-Hydroxyalprazolam Glucuronide [cytosol] + H+ [cytosol]. Glucuronate transport in via proton symport 4-Hydroxyalprazolam Glucuronide, periplasmatic, no gene assigned.
- 4-Hydroxyalprazolam [cytosol] → 4-Hydroxyalprazolam [periplasm]. beta-glucuronidase reaction product export 4-Hydroxyalprazolam, periplasmatic, no gene assigned.
- 4-Hydroxyalprazolam [extracellular space] ⇌ 4-Hydroxyalprazolam [periplasm]. 4-Hydroxyalprazolam diffusion extracellular to periplasm, no gene assigned.
- Alpha-Hydroxyalprazolam Glucuronide [extracellular space] ⇌ Alpha-Hydroxyalprazolam Glucuronide [periplasm]. Alpha-Hydroxyalprazolam Glucuronide diffusion extracellular to periplasm, no gene assigned.
- Alpha-Hydroxyalprazolam Glucuronide [periplasm] + H+ [periplasm] → Alpha-Hydroxyalprazolam Glucuronide [cytosol] + H+ [cytosol]. Glucuronate transport in via proton symport Alpha-Hydroxyalprazolam Glucuronide, periplasmatic, no gene assigned.
- Alpha-Hydroxyalprazolam [cytosol] → Alpha-Hydroxyalprazolam [periplasm]. beta-glucuronidase reaction product export Alpha-Hydroxyalprazolam, periplasmatic, no gene assigned.
- Alpha-Hydroxyalprazolam [extracellular space] ⇌ Alpha-Hydroxyalprazolam [periplasm]. Alpha-Hydroxyalprazolam diffusion extracellular to periplasm, no gene assigned.
- Desmethylalfentanil Glucuronide (AM14 Glucuronide) [extracellular space] ⇌ Desmethylalfentanil Glucuronide (AM14 Glucuronide) [periplasm]. Desmethylalfentanil Glucuronide (AM14 Glucuronide) diffusion extracellular to periplasm, no gene assigned.
- Desmethylalfentanil Glucuronide (AM14 Glucuronide) [periplasm] + H+ [periplasm] → Desmethylalfentanil Glucuronide (AM14 Glucuronide) [cytosol] + H+ [cytosol]. Glucuronate transport in via proton symport Desmethylalfentanil Glucuronide (AM14 Glucuronide), periplasmatic, no gene assigned.
- Desmethylalfentanil (AM14) [cytosol] → Desmethylalfentanil (AM14) [periplasm]. beta-glucuronidase reaction product export Desmethylalfentanil (AM14), periplasmatic, no gene assigned.
- Desmethylalfentanil (AM14) [extracellular space] ⇌ Desmethylalfentanil (AM14) [periplasm]. Desmethylalfentanil (AM14) diffusion extracellular to periplasm, no gene assigned.
- AM1c (cyclosporine) [cytosol] → AM1c (cyclosporine) [periplasm]. beta-glucuronidase reaction product export AM1c (cyclosporine), periplasmatic, no gene assigned.
- AM1c (cyclosporine) [extracellular space] ⇌ AM1c (cyclosporine) [periplasm]. AM1c (cyclosporine) diffusion extracellular to periplasm, no gene assigned.
- AM1c-glucuronide (cyclosporine) [extracellular space] ⇌ AM1c-glucuronide (cyclosporine) [periplasm]. AM1c-glucuronide (cyclosporine) diffusion extracellular to periplasm, no gene assigned.
- AM1c-glucuronide (cyclosporine) [periplasm] + H+ [periplasm] → AM1c-glucuronide (cyclosporine) [cytosol] + H+ [cytosol]. Glucuronate transport in via proton symport AM1c-glucuronide (cyclosporine), periplasmatic, no gene assigned.
- N-(4-Hydroxyphenyl)Propanamide Glucuronide (AM5 Glucuronide) [extracellular space] ⇌ N-(4-Hydroxyphenyl)Propanamide Glucuronide (AM5 Glucuronide) [periplasm]. N-(4-Hydroxyphenyl)Propanamide Glucuronide (AM5 Glucuronide) diffusion extracellular to periplasm, no gene assigned.
- N-(4-Hydroxyphenyl)Propanamide Glucuronide (AM5 Glucuronide) [periplasm] + H+ [periplasm] → N-(4-Hydroxyphenyl)Propanamide Glucuronide (AM5 Glucuronide) [cytosol] + H+ [cytosol]. Glucuronate transport in via proton symport N-(4-Hydroxyphenyl)Propanamide Glucuronide (AM5 Glucuronide), periplasmatic, no gene assigned.
- N-(4-Hydroxyphenyl)Propanamide (AM5) [cytosol] → N-(4-Hydroxyphenyl)Propanamide (AM5) [periplasm]. beta-glucuronidase reaction product export N-(4-Hydroxyphenyl)Propanamide (AM5), periplasmatic, no gene assigned.
- N-(4-Hydroxyphenyl)Propanamide (AM5) [extracellular space] ⇌ N-(4-Hydroxyphenyl)Propanamide (AM5) [periplasm]. N-(4-Hydroxyphenyl)Propanamide (AM5) diffusion extracellular to periplasm, no gene assigned.
- Desmethylnoralfentanil Glucuronide (AM6 Glucuronide) [extracellular space] ⇌ Desmethylnoralfentanil Glucuronide (AM6 Glucuronide) [periplasm]. Desmethylnoralfentanil Glucuronide (AM6 Glucuronide) diffusion extracellular to periplasm, no gene assigned.
- Desmethylnoralfentanil Glucuronide (AM6 Glucuronide) [periplasm] + H+ [periplasm] → Desmethylnoralfentanil Glucuronide (AM6 Glucuronide) [cytosol] + H+ [cytosol]. Glucuronate transport in via proton symport Desmethylnoralfentanil Glucuronide (AM6 Glucuronide), periplasmatic, no gene assigned.
- Desmethylnoralfentanil (AM6) [cytosol] → Desmethylnoralfentanil (AM6) [periplasm]. beta-glucuronidase reaction product export Desmethylnoralfentanil (AM6), periplasmatic, no gene assigned.
- Desmethylnoralfentanil (AM6) [extracellular space] ⇌ Desmethylnoralfentanil (AM6) [periplasm]. Desmethylnoralfentanil (AM6) diffusion extracellular to periplasm, no gene assigned.
- Carboxylamiodarone Glucuronide (M19) [extracellular space] ⇌ Carboxylamiodarone Glucuronide (M19) [periplasm]. Carboxylamiodarone Glucuronide (M19) diffusion extracellular to periplasm, no gene assigned.
- Carboxylamiodarone Glucuronide (M19) [periplasm] + H+ [periplasm] → Carboxylamiodarone Glucuronide (M19) [cytosol] + H+ [cytosol]. Glucuronate transport in via proton symport Carboxylamiodarone Glucuronide (M19), periplasmatic, no gene assigned.
- Carboxylamiodarone (M12) [cytosol] → Carboxylamiodarone (M12) [periplasm]. beta-glucuronidase reaction product export Carboxylamiodarone (M12), periplasmatic, no gene assigned.
- Carboxylamiodarone (M12) [extracellular space] ⇌ Carboxylamiodarone (M12) [periplasm]. Carboxylamiodarone (M12) diffusion extracellular to periplasm, no gene assigned.
- Amiodarone Glucuronide (M16) [extracellular space] ⇌ Amiodarone Glucuronide (M16) [periplasm]. Amiodarone Glucuronide (M16) diffusion extracellular to periplasm, no gene assigned.
- Amiodarone Glucuronide (M16) [periplasm] + H+ [periplasm] → Amiodarone Glucuronide (M16) [cytosol] + H+ [cytosol]. Glucuronate transport in via proton symport Amiodarone Glucuronide (M16), periplasmatic, no gene assigned.
- Amiodarone [cytosol] → Amiodarone [periplasm]. beta-glucuronidase reaction product export Amiodarone, periplasmatic, no gene assigned.
- Amiodarone [extracellular space] ⇌ Amiodarone [periplasm]. Amiodarone diffusion extracellular to periplasm, no gene assigned.
- Amantadine M6 Glucuronide [extracellular space] ⇌ Amantadine M6 Glucuronide [periplasm]. Amantadine M6 Glucuronide diffusion extracellular to periplasm, no gene assigned.
- Amantadine M6 Glucuronide [periplasm] + H+ [periplasm] → Amantadine M6 Glucuronide [cytosol] + H+ [cytosol]. Glucuronate transport in via proton symport Amantadine M6 Glucuronide, periplasmatic, no gene assigned.
- Oxidation Product Of M3 M6 [cytosol] → Oxidation Product Of M3 M6 [periplasm]. beta-glucuronidase reaction product export Oxidation Product Of M3 M6, periplasmatic, no gene assigned.
- Oxidation Product Of M3 M6 [extracellular space] ⇌ Oxidation Product Of M3 M6 [periplasm]. Oxidation Product Of M3 M6 diffusion extracellular to periplasm, no gene assigned.
- 4-Aminobenzoylglycine Glucuronide [extracellular space] ⇌ 4-Aminobenzoylglycine Glucuronide [periplasm]. 4-Aminobenzoylglycine Glucuronide diffusion extracellular to periplasm, no gene assigned.
- 4-Aminobenzoylglycine Glucuronide [periplasm] + H+ [periplasm] → 4-Aminobenzoylglycine Glucuronide [cytosol] + H+ [cytosol]. Glucuronate transport in via proton symport 4-Aminobenzoylglycine Glucuronide, periplasmatic, no gene assigned.
- 4-Aminobenzoylglycine [cytosol] → 4-Aminobenzoylglycine [periplasm]. beta-glucuronidase reaction product export 4-Aminobenzoylglycine, periplasmatic, no gene assigned.
- 4-Aminobenzoylglycine [extracellular space] ⇌ 4-Aminobenzoylglycine [periplasm]. 4-Aminobenzoylglycine diffusion extracellular to periplasm, no gene assigned.
- 7-Amino Nitrozepam [extracellular space] ⇌ 7-Amino Nitrozepam [periplasm]. 7-Amino Nitrozepam diffusion extracellular to periplasm, no gene assigned.
- L-arabinose [extracellular space] ⇌ L-arabinose [periplasm]. L-arabinose diffusion extracellular to periplasm, no gene assigned.
- L-arabinose [periplasm] + ATP [cytosol] + H2O [cytosol] → ADP [cytosol] + L-arabinose [cytosol] + H+ [cytosol] + phosphate [cytosol]. L-arabinose transport via ABC system, periplasmatic (EC 3.6.3.17), no gene assigned.
- Arbutin [extracellular space] ⇌ Arbutin [periplasm]. Arbutin diffusion extracellular to periplasm, no gene assigned.
- Arbutin [periplasm] + Phosphoenolpyruvate [cytosol] → Arbutin 6-phosphate [cytosol] + Pyruvate [cytosol]. arbutin transport via PEP:Pyr PTS, periplasmatic, no gene assigned.
- L-arginine [extracellular space] ⇌ L-arginine [periplasm]. L-arginine diffusion extracellular to periplasm, no gene assigned.
- L-arginine [periplasm] + Ornithine [cytosol] ⇌ L-arginine [cytosol] + Ornithine [periplasm]. Y+Lat2 Utilized Transport, periplasmatic, no gene assigned.
- ATP [cytosol] + H2O [cytosol] + Ornithine [periplasm] → ADP [cytosol] + H+ [cytosol] + Ornithine [cytosol] + phosphate [cytosol]. ornithine transport via ABC system, periplasmatic (EC 3.6.3.21), no gene assigned.
- Ornithine [cytosol] + Putrescine [periplasm] ⇌ Ornithine [periplasm] + Putrescine [cytosol]. putrescine/ornithine antiporter, periplasmatic, no gene assigned.
- Ornithine [extracellular space] ⇌ Ornithine [periplasm]. Ornithine diffusion extracellular to periplasm, no gene assigned.
- Putrescine [cytosol] → Putrescine [periplasm]. putrescine excretion (cytosol to extracellular), periplasmatic, no gene assigned.
- ATP [cytosol] + H2O [cytosol] + Putrescine [periplasm] → ADP [cytosol] + H+ [cytosol] + phosphate [cytosol] + Putrescine [cytosol]. Putrescine-ABC transport, periplasmatic (EC 3.6.3.31), no gene assigned.
- H+ [periplasm] + Putrescine [periplasm] → H+ [cytosol] + Putrescine [cytosol]. putrescine transport in via proton symport, periplasmatic, no gene assigned.
- Putrescine [extracellular space] ⇌ Putrescine [periplasm]. Putrescine diffusion extracellular to periplasm, no gene assigned.
- L-asparagine [extracellular space] ⇌ L-asparagine [periplasm]. L-asparagine diffusion extracellular to periplasm, no gene assigned.
- L-asparagine [periplasm] + H+ [periplasm] ⇌ L-asparagine [cytosol] + H+ [cytosol]. L-asparagine reversible transport via proton symport, periplasmatic, no gene assigned.
- L-aspartate [extracellular space] ⇌ L-aspartate [periplasm]. L-aspartate diffusion extracellular to periplasm, no gene assigned.
- L-aspartate [periplasm] + ATP [cytosol] + H2O [cytosol] → ADP [cytosol] + L-aspartate [cytosol] + H+ [cytosol] + phosphate [cytosol]. L-aspartate transport via ABC system, periplasmatic (EC 3.6.3.21), no gene assigned.
- L-aspartate [periplasm] + 2 H+ [periplasm] → L-aspartate [cytosol] + 2 H+ [cytosol]. Aspartate transport via proton symport (2 H) irreversible, periplasmatic, no gene assigned.
- L-aspartate [periplasm] + 3 H+ [periplasm] → L-aspartate [cytosol] + 3 H+ [cytosol]. L-asparate transport via proton symport (3 H), periplasmatic, no gene assigned.
- atorvastatin-acid [cytosol] → atorvastatin-acid [periplasm]. beta-glucuronidase reaction product export atorvastatin-acid, periplasmatic, no gene assigned.
- atorvastatin-acid [extracellular space] ⇌ atorvastatin-acid [periplasm]. atorvastatin-acid diffusion extracellular to periplasm, no gene assigned.
- atorvastatin-acyl-glucuronide / G2 [extracellular space] ⇌ atorvastatin-acyl-glucuronide / G2 [periplasm]. atorvastatin-acyl-glucuronide / G2 diffusion extracellular to periplasm, no gene assigned.
- atorvastatin-acyl-glucuronide / G2 [periplasm] + H+ [periplasm] → atorvastatin-acyl-glucuronide / G2 [cytosol] + H+ [cytosol]. Glucuronate transport in via proton symport atorvastatin-acyl-glucuronide / G2, periplasmatic, no gene assigned.
- atorvastatin-ether-glucuronide -G1 [extracellular space] ⇌ atorvastatin-ether-glucuronide -G1 [periplasm]. atorvastatin-ether-glucuronide -G1 diffusion extracellular to periplasm, no gene assigned.
- atorvastatin-ether-glucuronide -G1 [periplasm] + H+ [periplasm] → atorvastatin-ether-glucuronide -G1 [cytosol] + H+ [cytosol]. Glucuronate transport in via proton symport atorvastatin-ether-glucuronide -G1, periplasmatic, no gene assigned.
- atorvastatin-lactone-ether-glucuronide / G3 [extracellular space] ⇌ atorvastatin-lactone-ether-glucuronide / G3 [periplasm]. atorvastatin-lactone-ether-glucuronide / G3 diffusion extracellular to periplasm, no gene assigned.
- atorvastatin-lactone-ether-glucuronide / G3 [periplasm] + H+ [periplasm] → atorvastatin-lactone-ether-glucuronide / G3 [cytosol] + H+ [cytosol]. Glucuronate transport in via proton symport atorvastatin-lactone-ether-glucuronide / G3, periplasmatic, no gene assigned.
- atorvastatin-lactone [cytosol] → atorvastatin-lactone [periplasm]. beta-glucuronidase reaction product export atorvastatin-lactone, periplasmatic, no gene assigned.
- atorvastatin-lactone [extracellular space] ⇌ atorvastatin-lactone [periplasm]. atorvastatin-lactone diffusion extracellular to periplasm, no gene assigned.
- Bis-(P-Hydroxy-Phenyl)-Pyridyl-2-Methane Glucuronide [extracellular space] ⇌ Bis-(P-Hydroxy-Phenyl)-Pyridyl-2-Methane Glucuronide [periplasm]. Bis-(P-Hydroxy-Phenyl)-Pyridyl-2-Methane Glucuronide diffusion extracellular to periplasm, no gene assigned.
- Bis-(P-Hydroxy-Phenyl)-Pyridyl-2-Methane Glucuronide [periplasm] + H+ [periplasm] → Bis-(P-Hydroxy-Phenyl)-Pyridyl-2-Methane Glucuronide [cytosol] + H+ [cytosol]. Glucuronate transport in via proton symport Bis-(P-Hydroxy-Phenyl)-Pyridyl-2-Methane Glucuronide, periplasmatic, no gene assigned.
- (Bis-(P-Hydroxyphenyl)-Pyridyl-2-Methane [cytosol] → (Bis-(P-Hydroxyphenyl)-Pyridyl-2-Methane [periplasm]. beta-glucuronidase reaction product export (Bis-(P-Hydroxyphenyl)-Pyridyl-2-Methane, periplasmatic, no gene assigned.
- (Bis-(P-Hydroxyphenyl)-Pyridyl-2-Methane [extracellular space] ⇌ (Bis-(P-Hydroxyphenyl)-Pyridyl-2-Methane [periplasm]. (Bis-(P-Hydroxyphenyl)-Pyridyl-2-Methane diffusion extracellular to periplasm, no gene assigned.
- BILR 355 [cytosol] → BILR 355 [periplasm]. beta-glucuronidase reaction product export BILR 355, periplasmatic, no gene assigned.
- BILR 355 [extracellular space] ⇌ BILR 355 [periplasm]. BILR 355 diffusion extracellular to periplasm, no gene assigned.
- BILR M10 [extracellular space] ⇌ BILR M10 [periplasm]. BILR M10 diffusion extracellular to periplasm, no gene assigned.
- BILR M10 [periplasm] + H+ [periplasm] → BILR M10 [cytosol] + H+ [cytosol]. Glucuronate transport in via proton symport BILR M10, periplasmatic, no gene assigned.
- BILR M12 [extracellular space] ⇌ BILR M12 [periplasm]. BILR M12 diffusion extracellular to periplasm, no gene assigned.
- BILR M12 [periplasm] + H+ [periplasm] → BILR M12 [cytosol] + H+ [cytosol]. Glucuronate transport in via proton symport BILR M12, periplasmatic, no gene assigned.
- BILR M14 [cytosol] → BILR M14 [periplasm]. beta-glucuronidase reaction product export BILR M14, periplasmatic, no gene assigned.
- BILR M14 [extracellular space] ⇌ BILR M14 [periplasm]. BILR M14 diffusion extracellular to periplasm, no gene assigned.
- BILR M15 [extracellular space] ⇌ BILR M15 [periplasm]. BILR M15 diffusion extracellular to periplasm, no gene assigned.
- BILR M15 [periplasm] + H+ [periplasm] → BILR M15 [cytosol] + H+ [cytosol]. Glucuronate transport in via proton symport BILR M15, periplasmatic, no gene assigned.
- BILR M16 [extracellular space] ⇌ BILR M16 [periplasm]. BILR M16 diffusion extracellular to periplasm, no gene assigned.
- BILR M16 [periplasm] + H+ [periplasm] → BILR M16 [cytosol] + H+ [cytosol]. Glucuronate transport in via proton symport BILR M16, periplasmatic, no gene assigned.
- BILR M7 [cytosol] → BILR M7 [periplasm]. beta-glucuronidase reaction product export BILR M7, periplasmatic, no gene assigned.
- BILR M7 [extracellular space] ⇌ BILR M7 [periplasm]. BILR M7 diffusion extracellular to periplasm, no gene assigned.
- Bosentan Glucuronide [extracellular space] ⇌ Bosentan Glucuronide [periplasm]. Bosentan Glucuronide diffusion extracellular to periplasm, no gene assigned.
- Bosentan Glucuronide [periplasm] + H+ [periplasm] → Bosentan Glucuronide [cytosol] + H+ [cytosol]. Glucuronate transport in via proton symport Bosentan Glucuronide, periplasmatic, no gene assigned.
- Bosentan [cytosol] → Bosentan [periplasm]. beta-glucuronidase reaction product export Bosentan, periplasmatic, no gene assigned.
- Bosentan [extracellular space] ⇌ Bosentan [periplasm]. Bosentan diffusion extracellular to periplasm, no gene assigned.
- Biotin [extracellular space] ⇌ Biotin [periplasm]. Biotin diffusion extracellular to periplasm, no gene assigned.
- Biotin [periplasm] ⇌ Biotin [cytosol]. Biotin uptake via permease (reversible), periplasmatic, no gene assigned.
- butanesulfonate [extracellular space] ⇌ butanesulfonate [periplasm]. butanesulfonate diffusion extracellular to periplasm, no gene assigned.
- ATP [cytosol] + butanesulfonate [periplasm] + H2O [cytosol] → ADP [cytosol] + butanesulfonate [cytosol] + H+ [cytosol] + phosphate [cytosol]. butanesulfonate transport via ABC system, periplasmatic, no gene assigned.
- Butyrate [extracellular space] ⇌ Butyrate [periplasm]. butyrate diffusion extracellular to periplasm, no gene assigned.
- Butyrate [periplasm] + H+ [periplasm] ⇌ Butyrate [cytosol] + H+ [cytosol]. Butyrate Transport via Proton Symport, Reversible, periplasmatic, no gene assigned.
- Benzamide [periplasm] + H+ [periplasm] ⇌ Benzamide [cytosol] + H+ [cytosol]. Benzamide transport via proton symport, periplasm, no gene assigned.
- Benzoic Acid Glucuronide [extracellular space] ⇌ Benzoic Acid Glucuronide [periplasm]. Benzoic Acid Glucuronide diffusion extracellular to periplasm, no gene assigned.
- Benzoic Acid Glucuronide [periplasm] + H+ [periplasm] → Benzoic Acid Glucuronide [cytosol] + H+ [cytosol]. Glucuronate transport in via proton symport Benzoic Acid Glucuronide, periplasmatic, no gene assigned.
- benzoate [cytosol] → benzoate [periplasm]. beta-glucuronidase reaction product export Benzoate, periplasmatic, no gene assigned.
- benzoate [extracellular space] ⇌ benzoate [periplasm]. benzoate diffusion extracellular to periplasm, no gene assigned.
- chenodeoxycholate [extracellular space] ⇌ chenodeoxycholate [periplasm]. chenodeoxycholate diffusion extracellular to periplasm, no gene assigned.
- chenodeoxycholate [periplasm] + H+ [periplasm] ⇌ chenodeoxycholate [cytosol] + H+ [cytosol]. Bile acid transport, chenodeoxycholate, periplasmatic, no gene assigned.
- calcium(2+) [extracellular space] ⇌ calcium(2+) [periplasm]. calcium(2+) diffusion extracellular to periplasm (EC 3.6.3.8), no gene assigned.
- calcium(2+) [periplasm] + H+ [cytosol] → calcium(2+) [cytosol] + H+ [periplasm]. Calcium transport via proton antiport, irreversible, periplasmatic, no gene assigned.
- S-carboxy ibuprofen glucuronide [extracellular space] ⇌ S-carboxy ibuprofen glucuronide [periplasm]. S-carboxy ibuprofen glucuronide diffusion extracellular to periplasm, no gene assigned.
- S-carboxy ibuprofen glucuronide [periplasm] + H+ [periplasm] → S-carboxy ibuprofen glucuronide [cytosol] + H+ [cytosol]. Glucuronate transport in via proton symport (in),S-carboxy ibuprofen glucuronide, periplasmatic, no gene assigned.
- S-carboxy ibuprofen [cytosol] → S-carboxy ibuprofen [periplasm]. beta-glucuronidase reaction product export,S-carboxy ibuprofen, periplasmatic, no gene assigned.
- S-carboxy ibuprofen [extracellular space] ⇌ S-carboxy ibuprofen [periplasm]. S-carboxy ibuprofen diffusion extracellular to periplasm, no gene assigned.
- Cob(I)alamin [extracellular space] ⇌ Cob(I)alamin [periplasm]. Cob(I)alamin diffusion extracellular to periplasm, no gene assigned.
- ATP [cytosol] + Cob(I)alamin [periplasm] + H2O [cytosol] → ADP [cytosol] + Cob(I)alamin [cytosol] + H+ [cytosol] + phosphate [cytosol]. Cob(1)alamin transport via ABC system, periplasmatic (EC 3.6.3.33), no gene assigned.
- Cob(I)alamin [cytosol] → Cob(I)alamin [periplasm]. Cobalamin secretion, periplasmatic, no gene assigned.
- Cob(II)alamin [extracellular space] ⇌ Cob(II)alamin [periplasm]. Cob(II)alamin diffusion extracellular to periplasm, no gene assigned.
- ATP [cytosol] + Cob(II)alamin [periplasm] + H2O [cytosol] → ADP [cytosol] + Cob(II)alamin [cytosol] + H+ [cytosol] + phosphate [cytosol]. Cob(II)alamin transport via ABC system, periplasmatic, no gene assigned.
- Carbamazepine Glucuronide [extracellular space] ⇌ Carbamazepine Glucuronide [periplasm]. Carbamazepine Glucuronide diffusion extracellular to periplasm, no gene assigned.
- Carbamazepine Glucuronide [periplasm] + H+ [periplasm] → Carbamazepine Glucuronide [cytosol] + H+ [cytosol]. Glucuronate transport in via proton symport Carbamazepine Glucuronide, periplasmatic, no gene assigned.
- Carbamazepine [cytosol] → Carbamazepine [periplasm]. beta-glucuronidase reaction product export Carbamazepine, periplasmatic, no gene assigned.
- Carbamazepine [extracellular space] ⇌ Carbamazepine [periplasm]. Carbamazepine diffusion extracellular to periplasm, no gene assigned.
- ATP [cytosol] + Cadmium [cytosol] + H2O [cytosol] → ADP [cytosol] + Cadmium [periplasm] + H+ [cytosol] + phosphate [cytosol]. cadmium transport out via ABC system, periplasmatic, no gene assigned.
- Cadmium [extracellular space] ⇌ Cadmium [periplasm]. Cadmium diffusion extracellular to periplasm, no gene assigned.
- CD6168 Glucuronide [extracellular space] ⇌ CD6168 Glucuronide [periplasm]. CD6168 Glucuronide diffusion extracellular to periplasm, no gene assigned.
- CD6168 Glucuronide [periplasm] + H+ [periplasm] → CD6168 Glucuronide [cytosol] + H+ [cytosol]. Glucuronate transport in via proton symport CD6168 Glucuronide, periplasmatic, no gene assigned.
- CD6168 [cytosol] → CD6168 [periplasm]. beta-glucuronidase reaction product export CD6168, periplasmatic, no gene assigned.
- CD6168 [extracellular space] ⇌ CD6168 [periplasm]. CD6168 diffusion extracellular to periplasm, no gene assigned.
- cellobiose [extracellular space] ⇌ cellobiose [periplasm]. cellobiose diffusion extracellular to periplasm, no gene assigned.
- cellobiose [periplasm] + Phosphoenolpyruvate [cytosol] → 6-Phospho-beta-D-glucosyl-(1,4)-D-glucose [cytosol] + Pyruvate [cytosol]. cellobiose transport via PEPPyr PTS, periplasmatic, no gene assigned.
- L-cysteinylglycine [extracellular space] ⇌ L-cysteinylglycine [periplasm]. L-cysteinylglycine diffusion extracellular to periplasm, no gene assigned.
- ATP [cytosol] + L-cysteinylglycine [periplasm] + H2O [cytosol] → ADP [cytosol] + L-cysteinylglycine [cytosol] + H+ [cytosol] + phosphate [cytosol]. L-cysteinylglycine transport via ABC system, periplasmatic, no gene assigned.
- Chloramphenicol 3-Glucuronide [extracellular space] ⇌ Chloramphenicol 3-Glucuronide [periplasm]. Chloramphenicol 3-Glucuronide diffusion extracellular to periplasm, no gene assigned.
- Chloramphenicol 3-Glucuronide [periplasm] + H+ [periplasm] → Chloramphenicol 3-Glucuronide [cytosol] + H+ [cytosol]. Glucuronate transport in via proton symport Chloramphenicol 3-Glucuronide, periplasmatic, no gene assigned.
- Chloramphenicol [cytosol] → Chloramphenicol [periplasm]. beta-glucuronidase reaction product export Chloramphenicol, periplasmatic, no gene assigned.
- Chloramphenicol [extracellular space] ⇌ Chloramphenicol [periplasm]. Chloramphenicol diffusion extracellular to periplasm, no gene assigned.
- Cholate [extracellular space] ⇌ Cholate [periplasm]. Cholate diffusion extracellular to periplasm, no gene assigned.
- Cholate [periplasm] + H+ [periplasm] ⇌ Cholate [cytosol] + H+ [cytosol]. Bile acid transport, cholate, periplasmatic, no gene assigned.
- Choline [extracellular space] ⇌ Choline [periplasm]. Choline diffusion extracellular to periplasm, no gene assigned.
- Choline [periplasm] + H+ [periplasm] ⇌ Choline [cytosol] + H+ [cytosol]. choline transport via proton symport, reversible, periplasmatic, no gene assigned.
- Citrate [extracellular space] ⇌ Citrate [periplasm]. Citrate diffusion extracellular to periplasm, no gene assigned.
- Citrate [periplasm] + Succinate [cytosol] ⇌ Citrate [cytosol] + Succinate [periplasm]. Citrate transport via succinate antiport, periplasmatic, no gene assigned.
- 2 H+ [periplasm] + Succinate [periplasm] → 2 H+ [cytosol] + Succinate [cytosol]. succinate transport via proton symport (2 H), periplasmatic, no gene assigned.
- Succinate [cytosol] ⇌ Succinate [periplasm]. Succinate transport via diffusion, periplasmatic, no gene assigned.
- 3 H+ [periplasm] + Succinate [periplasm] → 3 H+ [cytosol] + Succinate [cytosol]. Succintate transport via proton symport (3 H), periplasmatic, no gene assigned.
- Succinate [extracellular space] ⇌ Succinate [periplasm]. Succinate diffusion extracellular to periplasm, no gene assigned.
- ATP [cytosol] + 2 Citrate [periplasm] + Fe3+ [periplasm] + H2O [cytosol] → ADP [cytosol] + 2 Citrate [cytosol] + Fe3+ [cytosol] + H+ [cytosol] + phosphate [cytosol]. iron (III) dicitrate transport via ABC system, periplasmatic, no gene assigned.
- Carboxycelecoxib Glucuronide [extracellular space] ⇌ Carboxycelecoxib Glucuronide [periplasm]. Carboxycelecoxib Glucuronide diffusion extracellular to periplasm, no gene assigned.
- Carboxycelecoxib Glucuronide [periplasm] + H+ [periplasm] → Carboxycelecoxib Glucuronide [cytosol] + H+ [cytosol]. Glucuronate transport in via proton symport Carboxycelecoxib Glucuronide, periplasmatic, no gene assigned.
- Carboxycelecoxib [cytosol] → Carboxycelecoxib [periplasm]. beta-glucuronidase reaction product export Carboxycelecoxib, periplasmatic, no gene assigned.
- Carboxycelecoxib [extracellular space] ⇌ Carboxycelecoxib [periplasm]. Carboxycelecoxib diffusion extracellular to periplasm, no gene assigned.
- Celecoxib Glucuronide [extracellular space] ⇌ Celecoxib Glucuronide [periplasm]. Celecoxib Glucuronide diffusion extracellular to periplasm, no gene assigned.
- Celecoxib Glucuronide [periplasm] + H+ [periplasm] → Celecoxib Glucuronide [cytosol] + H+ [cytosol]. Glucuronate transport in via proton symport Celecoxib Glucuronide, periplasmatic, no gene assigned.
- Celecoxib [cytosol] → Celecoxib [periplasm]. beta-glucuronidase reaction product export Celecoxib, periplasmatic, no gene assigned.
- Celecoxib [extracellular space] ⇌ Celecoxib [periplasm]. Celecoxib diffusion extracellular to periplasm, no gene assigned.
- Clopidogrel Carboxylic Acid [cytosol] → Clopidogrel Carboxylic Acid [periplasm]. beta-glucuronidase reaction product export Clopidogrel Carboxylic Acid, periplasmatic, no gene assigned.
- Clopidogrel Carboxylic Acid [extracellular space] ⇌ Clopidogrel Carboxylic Acid [periplasm]. Clopidogrel Carboxylic Acid diffusion extracellular to periplasm, no gene assigned.
- Clopidogrel Acyl-Beta-D-Glucuronide [extracellular space] ⇌ Clopidogrel Acyl-Beta-D-Glucuronide [periplasm]. Clopidogrel Acyl-Beta-D-Glucuronide diffusion extracellular to periplasm, no gene assigned.
- Clopidogrel Acyl-Beta-D-Glucuronide [periplasm] + H+ [periplasm] → Clopidogrel Acyl-Beta-D-Glucuronide [cytosol] + H+ [cytosol]. Glucuronate transport in via proton symport Clopidogrel Acyl-Beta-D-Glucuronide, periplasmatic, no gene assigned.
- Chloride [extracellular space] ⇌ Chloride [periplasm]. Chloride diffusion extracellular to periplasm, no gene assigned.
- Chloride [periplasm] ⇌ Chloride [cytosol]. Major Facilitator(MFS) TCDB:2.A.1.14.6, periplasmatic, no gene assigned.
- CO2 [extracellular space] ⇌ CO2 [periplasm]. carbon dioxide diffusion extracellular to periplasm, no gene assigned.
- CO2 [periplasm] ⇌ CO2 [cytosol]. CO2 Transporter via Diffusion, periplasmatic, no gene assigned.
- Co2+ [extracellular space] ⇌ Co2+ [periplasm]. Co2+ diffusion extracellular to periplasm, no gene assigned.
- Co2+ [cytosol] ⇌ Co2+ [periplasm]. cobalt transport in/out via permease (no H+), periplasmatic, no gene assigned.
- L-Carnitine [extracellular space] ⇌ L-Carnitine [periplasm]. L-Carnitine diffusion extracellular to periplasm, no gene assigned.
- L-Carnitine [periplasm] + gamma-butyrobetaine [cytosol] ⇌ L-Carnitine [cytosol] + gamma-butyrobetaine [periplasm]. Carnitine/butyrobetaine antiporter, periplasmatic, no gene assigned.
- gamma-butyrobetaine [extracellular space] ⇌ gamma-butyrobetaine [periplasm]. gamma-butyrobetaine diffusion extracellular to periplasm, no gene assigned.
- cerivastatin-M1 [cytosol] → cerivastatin-M1 [periplasm]. beta-glucuronidase reaction product export cerivastatin-M1, periplasmatic, no gene assigned.
- cerivastatin-M1 [extracellular space] ⇌ cerivastatin-M1 [periplasm]. cerivastatin-M1 diffusion extracellular to periplasm, no gene assigned.
- cerivastatin-M23 [cytosol] → cerivastatin-M23 [periplasm]. beta-glucuronidase reaction product export cerivastatin-M23, periplasmatic, no gene assigned.
- cerivastatin-M23 [extracellular space] ⇌ cerivastatin-M23 [periplasm]. cerivastatin-M23 diffusion extracellular to periplasm, no gene assigned.
- cytosine [extracellular space] ⇌ cytosine [periplasm]. cytosine diffusion extracellular to periplasm, no gene assigned.
- cytosine [periplasm] + H+ [periplasm] → cytosine [cytosol] + H+ [cytosol]. cytosine transport in via proton symport, periplasmatic, no gene assigned.
- crotonobetaine [extracellular space] ⇌ crotonobetaine [periplasm]. crotonobetaine diffusion extracellular to periplasm, no gene assigned.
- crotonobetaine [cytosol] → crotonobetaine [periplasm]. Crotonobetaine transport, periplasmatic, no gene assigned.
- Cu2+ [extracellular space] ⇌ Cu2+ [periplasm]. Cu2+ diffusion extracellular to periplasm, no gene assigned.
- ATP [cytosol] + Cu2+ [periplasm] + H2O [cytosol] → ADP [cytosol] + Cu2+ [cytosol] + H+ [cytosol] + phosphate [cytosol]. Copper transport via ABC system, periplasmatic, no gene assigned.

Subsystem: Transport, periplasmatic